One subsystem of MEint2297 (celawson87/reverseEcology), a genome-scale metabolic model of an organism or community that the file does not name: 3 reactions and 1 gene.
The model file names no subsystems; reactions are grouped by the subsystem or pathway that their identifiers have in BiGG, VMH, KEGG or MetaCyc, so a group may be only a fragment of its pathway.

1. Propinol adenylate:CoA ligase (AMP-forming), EC 6.2.1.1, 6.2.1.17
   CoA + Propionyladenylate => Propionyl-CoA + AMP  (cytosol)
   Genes: MEint2297_CDS_2464

2. Propanoate:CoA ligase (ADP-forming), EC 6.2.1.13
   ATP + Propionate + CoA <=> Propionyl-CoA + Phosphate + ADP  (cytosol)
   Genes: unknown gene and MEint2297_CDS_2464

3. Propanoate:CoA ligase (AMP-forming), EC 6.2.1.1, 6.2.1.17
   PPi + Propionyladenylate => H+ + Propionate + ATP  (cytosol)
   Genes: MEint2297_CDS_2464

Subsystem: Propanoate metabolism